One subsystem of Achromobacter xylosoxidans PCF1_G1423 (cristalzucsd/Achromobacter_xylosoxidans), a genome-scale metabolic model of Achromobacter xylosoxidans: 14 reactions and 18 genes.
The model file names no subsystems; reactions are grouped by the subsystem or pathway that their identifiers have in BiGG, VMH, KEGG or MetaCyc, so a group may be only a fragment of its pathway.

1. Phosphoribosylpyrophosphate synthetase, EC 2.7.6.1
   Alpha-D-Ribose 5-phosphate + ATP ⇌ H+ + 5-Phospho-alpha-D-ribose 1-diphosphate + AMP  (cytoplasm)
   Genes: fig|222.448.peg.3693
   MetaNetX MNXR103215

2. ATP phosphoribosyltransferase, EC 2.4.2.17
   ATP + 5-Phospho-alpha-D-ribose 1-diphosphate → 1-(5-Phosphoribosyl)-ATP + Diphosphate  (cytoplasm)
   Genes: fig|222.448.peg.4781 and fig|222.448.peg.97
   Rhea 18476, 18475; KEGG R01071; MetaNetX MNXR96132

3. Phosphoribosyl-ATP pyrophosphatase, EC 3.6.1.31
   1-(5-Phosphoribosyl)-ATP + H2O → 1-(5-Phosphoribosyl)-AMP + H+ + Diphosphate  (cytoplasm)
   Genes: fig|222.448.peg.4772
   Rhea 22829, 22828; KEGG R04035; MetaNetX MNXR103155

4. Phosphoribosyl-AMP cyclohydrolase, EC 3.5.4.19
   1-(5-Phosphoribosyl)-AMP + H2O → 1-(5-Phosphoribosyl)-5-[(5-phosphoribosylamino)methylideneamino]imidazole-4-carboxamide  (cytoplasm)
   Genes: fig|222.448.peg.4773
   Rhea 20049, 20050; KEGG R04037; MetaNetX MNXR103154

5. 1-(5-phosphoribosyl)-5-[(5-phosphoribosylamino)methylideneamino)imidazole-4-carboxamide isomerase, EC 5.3.1.16
   1-(5-Phosphoribosyl)-5-[(5-phosphoribosylamino)methylideneamino]imidazole-4-carboxamide ⇌ 5-[(5-phospho-1-deoxyribulos-1-ylamino)methylideneamino]-1-(5-phosphoribosyl)imidazole-4-carboxamide  (cytoplasm)
   Genes: fig|222.448.peg.4776
   Rhea 15471, 15472; KEGG R04640; MetaNetX MNXR103169

6. Imidazole-glycerol-3-phosphate synthase, EC 4.1.3.-, 2.4.2.-
   L-Glutamine + 5-[(5-phospho-1-deoxyribulos-1-ylamino)methylideneamino]-1-(5-phosphoribosyl)imidazole-4-carboxamide → H+ + 5-Amino-1-(5-Phospho-D-ribosyl)imidazole-4-carboxamide + D-erythro-1-(Imidazol-4-yl)glycerol 3-phosphate + L-Glutamate  (cytoplasm)
   Genes: fig|222.448.peg.4777 and fig|222.448.peg.4774
   Rhea 24796, 24794; KEGG R04558; MetaNetX MNXR100811

7. Imidazoleglycerol-phosphate dehydratase, EC 4.2.1.19
   D-erythro-1-(Imidazol-4-yl)glycerol 3-phosphate → 3-(Imidazol-4-yl)-2-oxopropyl phosphate + H2O  (cytoplasm)
   Genes: fig|222.448.peg.4778
   Rhea 11041, 11043; KEGG R03457; MetaNetX MNXR100813

8. Histidinol-phosphate transaminase, EC 2.6.1.9
   L-Glutamate + 3-(Imidazol-4-yl)-2-oxopropyl phosphate → 2-Oxoglutarate + L-Histidinol phosphate  (cytoplasm)
   Genes: fig|222.448.peg.4779 or fig|222.448.peg.91
   Rhea 23747, 23745; KEGG R03243; MetaNetX MNXR95852

9. Histidinol-phosphatase, EC 3.1.3.15
   L-Histidinol phosphate + H2O → Phosphate + L-Histidinol  (cytoplasm)
   Genes: fig|222.448.peg.5579 or fig|222.448.peg.4494
   Rhea 14466, 14467; KEGG R03013; MetaNetX MNXR100642

10. Histidinol dehydrogenase, EC 1.1.1.23
   2 NAD+ + H2O + L-Histidinol → 3 H+ + L-Histidine + 2 NADH  (cytoplasm)
   Genes: fig|222.448.peg.4780
   Rhea 20641, 20642; KEGG R01158; MetaNetX MNXR100587

11. Histidase r, EC 4.3.1.3
   L-Histidine → Ammonium + Urocanate  (cytoplasm)
   Genes: fig|222.448.peg.4888

12. Urocanase, EC 4.2.1.49
   H2O + Urocanate → 4-Imidazolone-5-propanoate  (cytoplasm)
   Genes: fig|222.448.peg.4885

13. 4 Imidazolone 5 propanoate propionase
   H2O + 4-Imidazolone-5-propanoate → N-Formimino-L-glutamate  (cytoplasm)
   Genes: fig|222.448.peg.4890

14. N Formimino L glutamate formiminohydrolase
   H2O + N-Formimino-L-glutamate → L-Glutamate + Formamide  (cytoplasm)
   Genes: fig|222.448.peg.753

Subsystem: Histidine metabolism